Ax_model_Jan_17_2025 (sDiegoMart/coralme): Unassigned
Organism: Achromobacter
22 reactions and 36 genes.

reaction | equation | compartment | EC | gene rule | PMID
HCO3 equilibration reaction | H2O + CO2 <=> H+ + Bicarbonate | cytosol | 4.2.1.1 | 222.273.peg.2788 or 222.273.peg.5612 | -
Uricase | O2 + 2 H2O + Urate => Hydrogen peroxide + CO2 + Allantoin | cytosol | 1.7.3.3 | 222.273.peg.1495 | -
Cyanide sulfurtransferase | Hydrogen cyanide + Thiosulfate => Thiocyanate + H+ + Sulfite | cytosol | 2.8.1.1 | 222.273.peg.1653 or 222.273.peg.2845 | -
Superoxide dismutase | 2 H+ + 2 Superoxide anion => O2 + Hydrogen peroxide | cytosol | 1.15.1.1 | 222.273.peg.3504 or 222.273.peg.3505 or 222.273.peg.3981 or 222.273.peg.5388 | -
Catalase | 2 Hydrogen peroxide => O2 + 2 H2O | cytosol | 1.11.1.21, 1.11.1.6 | 222.273.peg.2968 or 222.273.peg.4574 or 222.273.peg.4575 or 222.273.peg.6082 or 222.273.peg.6083 | -
Superoxide dismutase | 2 H+ + 2 Superoxide anion => O2 + Hydrogen peroxide | periplasm | 1.15.1.1 | 222.273.peg.3504 or 222.273.peg.3505 or 222.273.peg.3981 or 222.273.peg.5388 | -
Choline dehydrogenase | NAD+ + Choline => H+ + Betaine aldehyde + NADH | cytosol | 1.1.1, 1.1.1.1 | 222.273.peg.2360 or 222.273.peg.3134 or 222.273.peg.4820 or 222.273.peg.6042 | -
Betaine-aldehyde dehydrogenase | NAD+ + H2O + Betaine aldehyde => 2 H+ + Glycine betaine + NADH | cytosol | 1.2.1.8 | 222.273.peg.2048 | -
Betaine-aldehyde dehydrogenase | NADP+ + H2O + Betaine aldehyde => 2 H+ + Glycine betaine + NADPH | cytosol | 1.2.1.8 | 222.273.peg.2048 | -
Glutaredoxin reductase | 2 Reduced glutathione + Glutaredoxin (oxidized) => Glutaredoxin (reduced) + Oxidized glutathione | cytosol | 1.8.4.2 | 222.273.peg.5978 | -
Trans-aconitate methyltransferase | S-Adenosyl-L-methionine + Trans-Aconitate => S-Adenosyl-L-homocysteine + E-3-carboxy-2-pentenedioate 6-methyl ester | cytosol | 2.1.1.144 | 222.273.peg.5129 | -
Selenophosphate synthase | ATP + H2O + Selenide => Phosphate + AMP + Selenophosphate | cytosol | 2.7.9.3 | 222.273.peg.385 | -
Apolipoprotein N-acyltransferase (phosphatidylethanolamine, periplasm) | Applipoprotein + Phosphatidylethanolamine (dihexadecanoyl, n-C16:0) => Lipoprotein + 2-Acyl-sn-glycero-3-phosphoethanolamine (n-C16:0) | periplasm | - | 222.273.peg.4954 | -
Hydrogen peroxide reductase (thioredoxin) | Hydrogen peroxide + Reduced thioredoxin => Oxidized thioredoxin + 2 H2O | cytosol | 1.11.1.15, 1.11.1.16 | (222.273.peg.1339 and 222.273.peg.1340) or 222.273.peg.1733 or 222.273.peg.2704 or 222.273.peg.3267 or 222.273.peg.3949 | -
DsbC:glutathione thiotransferase | Protein disulfide isomerase II (oxidized) + 2 Reduced glutathione => Protein disulfide isomerase II (reduced) + Oxidized glutathione | periplasm | - | 222.273.peg.409 | -
DsbG:glutathione thiotransferase | Periplasmic disulfide isomerase/thiol-disulphide oxidase (oxidized) + 2 Reduced glutathione => Oxidized glutathione + Periplasmic disulfide isomerase/thiol-disulphide oxidase (reduced) | periplasm | - | 222.273.peg.5216 | -
Aconitate isomerase (spontaneous) | Trans-Aconitate <=> Cis-Aconitate | cytosol | 5.3.3.7 | none (spontaneous) | -
DsbA protein reoxidation reaction (aerobic) | Periplasmic protein disulfide isomerase I (reduced) [periplasm] + Ubiquinone-8 [cytosol] => Ubiquinol-8 [cytosol] + Periplasmic protein disulfide isomerase I (oxidized) [periplasm] | several | - | 222.273.peg.2639 and 222.273.peg.138 | -
DsbD reductase | Fused thiol:disulfide interchange protein (oxidized) + Reduced thioredoxin => Fused thiol:disulfide interchange protein (reduced) + Oxidized thioredoxin | cytosol | - | 222.273.peg.2061 and 222.273.peg.5978 | -
NADH peroxidase | H+ + Hydrogen peroxide + NADH => NAD+ + 2 H2O | cytosol | 1.11.1.1 | 222.273.peg.4961 | -
Flavodoxin reductase (NADPH) | 2 Flavodoxin semi oxidized + NADPH => 2 Flavodoxin reduced + H+ + NADP+ | cytosol | - | 222.273.peg.1374 | -
Glutathione peridoxase | 2 Reduced glutathione + Hydrogen peroxide => 2 H2O + Oxidized glutathione | cytosol | 1.11.1.9 | 222.273.peg.2704 | -